Citrate cycle (TCA cycle) in Fructilactobacillus lindneri
Subsystem of Lactobacillus lindneri strain TMW 1.1993 (Tjmoutinho/Lactobacillus), a genome-scale metabolic model of Fructilactobacillus lindneri. It holds 3 reactions and 4 genes.
The model file names no subsystems; reactions are grouped by the subsystem or pathway that their identifiers have in BiGG, VMH, KEGG or MetaCyc, so a group may be only a fragment of its pathway.

1. (S)-malate hydro-lyase (fumarate-forming), EC 4.2.1.2
   L-Malate ⇌ H2O + Fumarate  (cytosol)
   Genes: 53444_._22_._peg_._592 or 53444_._22_._peg_._593 or 53444_._22_._peg_._594

2. 3-Carboxy-1-hydroxypropyl-ThPP:lipoamde, EC 1.2.4.2
   Lipoamide + 3-Carboxy-1-hydroxypropyl-ThPP ⇌ TPP + S-Succinyldihydrolipoamide  (cytosol)
   Genes: 53444_._22_._peg_._426

3. 2-Oxoglutarate:Thiamin diphosphate 2-oxidoreductase(decarboxylating, EC 1.2.4.2
   2-Oxoglutarate + TPP + H+ → CO2 + 3-Carboxy-1-hydroxypropyl-ThPP  (cytosol)
   Genes: 53444_._22_._peg_._426

Genes: 53444_._22_._peg_._426, 53444_._22_._peg_._592, 53444_._22_._peg_._593, 53444_._22_._peg_._594